One subsystem of ModelinRefCondition_thf_c (bgoli/cbmpy-dev), a genome-scale metabolic model of an organism or community that the file does not name: 12 reactions.
The model file names no subsystems; reactions are grouped by the subsystem or pathway that their identifiers have in BiGG, VMH, KEGG or MetaCyc, so a group may be only a fragment of its pathway.

- D-Glucose 6-phosphate + NADP+ → H+ + NADPH + 6-phospho-D-glucono-1,5-lactone in the cytosol. beta-D-Glucose-6-phosphate_NADP+ 1-oxoreductase (EC 1.1.1.363, 1.1.1.49), no gene assigned.
- H2O + 6-phospho-D-glucono-1,5-lactone → H+ + 6-Phospho-D-gluconate in the cytosol. 6-phosphogluconolactonase (EC 3.1.1.31), no gene assigned.
- NADP+ + 6-Phospho-D-gluconate → CO2 + NADPH + D-Ribulose 5-phosphate in the cytosol. phosphogluconate dehydrogenase (EC 1.1.1.351, 1.1.1.44), no gene assigned.
- alpha-D-Ribose 5-phosphate ⇌ D-Ribulose 5-phosphate in the cytosol. ribose-5-phosphate isomerase (EC 5.3.1.6), no gene assigned.
- D-Ribulose 5-phosphate ⇌ D-Xylulose 5-phosphate in the cytosol. ribulose 5-phosphate 3-epimerase (EC 5.1.3.1), no gene assigned.
- alpha-D-Ribose 5-phosphate + D-Xylulose 5-phosphate ⇌ Glyceraldehyde 3-phosphate + Sedoheptulose 7-phosphate in the cytosol. transketolase (EC 2.2.1.1), no gene assigned.
- Glyceraldehyde 3-phosphate + Sedoheptulose 7-phosphate ⇌ D-Erythrose 4-phosphate + D-Fructose 6-phosphate in the cytosol. transaldolase (EC 2.2.1.2), no gene assigned.
- Sedoheptulose 1,7-bisphosphate ⇌ D-Erythrose 4-phosphate + Dihydroxyacetone phosphate in the cytosol. Sedoheptulose 1,7-bisphosphate D-glyceraldehyde-3-phosphate-lyase (EC 4.1.2, 4.1.2.13), no gene assigned.
- D-Erythrose 4-phosphate + D-Xylulose 5-phosphate ⇌ Glyceraldehyde 3-phosphate + D-Fructose 6-phosphate in the cytosol. transketolase(2) (EC 2.2.1.1), no gene assigned.
- ATP + Sedoheptulose 7-phosphate → ADP + H+ + Sedoheptulose 1,7-bisphosphate in the cytosol. phosphofructokinase (s7p) (EC 2.7.1, 2.7.1.11), no gene assigned.
- H2O + Sedoheptulose 1,7-bisphosphate → Phosphate + Sedoheptulose 7-phosphate in the cytosol. sedoheptulose-bisphosphatase (EC 3.1.3.11, 3.1.3.37), no gene assigned.
- D-Glucose 6-phosphate + NADP+ → H+ + NADPH + 6-phospho-D-glucono-1,5-lactone in the cytosol. glucose 6-phosphate dehydrogenase, no gene assigned.

Subsystem: Pentose phosphate pathway